One subsystem of filtered-Reactions.tbl (DriesClose/Validation-PaRMMoSaHN), a genome-scale metabolic model of an organism or community that the file does not name: 4 reactions and 3 genes.

reaction | equation | compartment | EC | gene rule | PMID
L-methionine methanethiol-lyase (deaminating;2-oxobutanoate-forming) | H2O + L-Methionine → NH3 + MTTL + 2-Oxobutyrate | cytosol | 4.4.1.11 | KMAKEL_01360 or KMAKEL_02960 or KMAKEL_12675 | -
Selenomethionine methanethiol-lyase (deaminating) | H2O + Selenomethionine ⇌ NH3 + 2-Oxobutyrate + Methaneselenol | cytosol | 4.4.1.11 | KMAKEL_01360 or KMAKEL_02960 or KMAKEL_12675 | -
L-methionine methanethiol-lyase | L-Methionine ⇌ MTTL + 2-Aminobut-2-enoate | cytosol | 4.4.1.11 | KMAKEL_01360 or KMAKEL_02960 or KMAKEL_12675 | -
2-Aminobut-2-enoate aminohydrolase (spontaneous) | H2O + 2-Aminobut-2-enoate → NH3 + 2-Oxobutyrate | cytosol | 4.4.1.2 | KMAKEL_01360 or KMAKEL_02960 or KMAKEL_12675 | -

Subsystem: L-methionine degradation II